Glutathione metabolism in Limosilactobacillus reuteri
Subsystem of Lactobacillus reuteri strain LTH2584 (Tjmoutinho/Lactobacillus), a genome-scale metabolic model of Limosilactobacillus reuteri. It holds 4 reactions and 5 genes.
The model file names no subsystems; reactions are grouped by the subsystem or pathway that their identifiers have in BiGG, VMH, KEGG or MetaCyc, so a group may be only a fragment of its pathway.

1. L-cysteinylglycine dipeptidase (rxn00650_c), EC 3.4.11.1, 3.4.11.2, 3.4.11.23
   H2O + Cys-Gly <-> Glycine + L-Cysteine  (cytosol)
   Genes: 1598__SBML_DOTZSBML_DOT__peg_._853 or 1598__SBML_DOTZSBML_DOT__peg_._1447

2. L-Glutamate:L-cysteine gamma-ligase (ADP-forming) (rxn00646_c), EC 6.3.2.2
   ATP + L-Glutamate + L-Cysteine -> ADP + Phosphate + H+ + gamma-Glutamylcysteine  (cytosol)
   Genes: 1598__SBML_DOTZSBML_DOT__peg_._1052 or 1598__SBML_DOTZSBML_DOT__peg_._862

3. Thiosulfate:thiol sulfurtransferase (rxn06060_c), EC 2.8.1.3
   2 GSH + H2S2O3 <-> H+ + Sulfite + Oxidized glutathione + H2S  (cytosol)
   Genes: 1598__SBML_DOTZSBML_DOT__peg_._219

4. glutathione:NADP+ oxidoreductase (rxn00086_c), EC 1.6.4.2, 1.8.1.7
   NADPH + H+ + Oxidized glutathione -> NADP + 2 GSH  (cytosol)

Genes: 1598__SBML_DOTZSBML_DOT__peg_._1052, 1598__SBML_DOTZSBML_DOT__peg_._862, 1598__SBML_DOTZSBML_DOT__peg_._853, 1598__SBML_DOTZSBML_DOT__peg_._1447, 1598__SBML_DOTZSBML_DOT__peg_._219